allOutput (diCenzo-GC/S_meliloti_pSymA_swapping): Transport (part 1 of 3)
Organism: an organism or community that the file does not name
227 reactions and 441 genes.
The model file names no subsystems; reactions are grouped by the subsystem or pathway that their identifiers have in BiGG, VMH, KEGG or MetaCyc, so a group may be only a fragment of its pathway.

1. Orthophosphate-ABC transport, EC 3.6.3.27, 3.A.1.7.-, 7.3.2.1
   Phosphate [extracellular space] + H2O [cytosol] + ATP [cytosol] ⇌ H+ [cytosol] + 2 Phosphate [cytosol] + ADP [cytosol]
   Genes: (smc02142 and (smc02144 or smc02145) and smc02143 and smc02146) or ((smc02142 and (smc02144) and smc02143 and smc02146))

2. L-Glutamate-ABC transport, EC 3.6.3.21
   L-Glutamate [extracellular space] + H2O [cytosol] + ATP [cytosol] → H+ [cytosol] + Phosphate [cytosol] + ADP [cytosol] + L-Glutamate [cytosol]
   Genes: (smc02121 and smc02119 and smc02118 and smc02120) or (smc02121 and smc02119 and smc02118 and smc02120)

3. D-Glucose-ABC transport, EC 7.5.2.-
   D-Glucose [extracellular space] + H2O [cytosol] + ATP [cytosol] → H+ [cytosol] + Phosphate [cytosol] + D-Glucose [cytosol] + ADP [cytosol]
   Genes: ((Annotated_BL225C.CDS.13219 and Annotated_BL225C.CDS.13218 and Annotated_BL225C.CDS.13217 and Annotated_BL225C.CDS.13216) or (smc02471 and smc02472 and smc02473 and smc02474) or (Annotated_BL225C.CDS.13150 and Annotated_BL225C.CDS.13149 and Annotated_BL225C.CDS.13148 and Annotated_BL225C.CDS.13146)) or (((smc02471 and smc02472 and smc02473 and smc02474)))

4. L-Aspartate-ABC transport, EC 3.6.3.21
   L-Aspartate [extracellular space] + H2O [cytosol] + ATP [cytosol] → H+ [cytosol] + Phosphate [cytosol] + ADP [cytosol] + L-Aspartate [cytosol]
   Genes: (smc02121 and smc02119 and smc02118 and smc02120) or (smc02121 and smc02119 and smc02118 and smc02120) Closed in the default model.

5. L-aspartate transport inout via proton symport (2 H)
   L-Aspartate [extracellular space] + 2 H+ [extracellular space] ⇌ 2 H+ [cytosol] + L-Aspartate [cytosol]
   Genes: Annotated_BL225C.CDS.13418

6. Sulfate-ABC transport, EC 3.6.3.25
   Sulfate [extracellular space] + H2O [cytosol] + ATP [cytosol] → H+ [cytosol] + Phosphate [cytosol] + ADP [cytosol] + Sulfate [cytosol]
   Genes: Annotated_BL225C.CDS.12677 and (Annotated_BL225C.CDS.12679 or Annotated_BL225C.CDS.11188) and (Annotated_BL225C.CDS.11187 or Annotated_BL225C.CDS.12676) and Annotated_BL225C.CDS.12678

7. sulfate transport in via proton symport, EC 2.A.53.-.-
   Sulfate [extracellular space] + H+ [extracellular space] ⇌ H+ [cytosol] + Sulfate [cytosol]
   Genes: (smc00476 or Annotated_BL225C.CDS.13304) or ((smc00476))

8. sn-Glycerol ABC transport, EC 3.6.3.20, 7.6.2.j
   Glycerol-3-phosphate [extracellular space] + H2O [cytosol] + ATP [cytosol] → H+ [cytosol] + Phosphate [cytosol] + ADP [cytosol] + Glycerol-3-phosphate [cytosol]
   Genes: ((smc02516 or Annotated_BL225C.CDS.12968) or (smc02517 or Annotated_BL225C.CDS.12969 or smc02514) or Annotated_BL225C.CDS.12970 or (Annotated_BL225C.CDS.12967 or smc02518 or smc02519)) or (((smc02516) or (smc02517 or smc02514) or (smc02518 or smc02519)))

9. L-Leucine-ABC transport, EC 3.6.3.22
   L-Leucine [extracellular space] + H2O [cytosol] + ATP [cytosol] → H+ [cytosol] + Phosphate [cytosol] + ADP [cytosol] + L-Leucine [cytosol]
   Genes: ((smc00078 or smc01946 or (Annotated_BL225C.CDS.13464 or smc01950 or smc03117) or (smc02358 or Annotated_BL225C.CDS.13466 or smc01948 or smc03119) or (smc01949 or smc03120 or smc02357) or (Annotated_BL225C.CDS.13463 or smc02359 or smc00598 or smc01951)) or ((smc02829 and smc02830 and smc02831 and smc02832))) or ((smc02829 and smc02830 and smc02831 and smc02832))

10. Putrescine-ABC transport, EC 3.6.3.31
   Putrescine [extracellular space] + H2O [cytosol] + ATP [cytosol] → Putrescine [cytosol] + H+ [cytosol] + Phosphate [cytosol] + ADP [cytosol]
   Genes: ((smc00771 or smc04393) and (Annotated_BL225C.CDS.13005 or Annotated_BL225C.CDS.11990 or Annotated_BL225C.CDS.11938 or smc01631 or Annotated_BL225C.CDS.13022 or Annotated_BL225C.CDS.13099 or smc01653 or Annotated_BL225C.CDS.12162) and (Annotated_BL225C.CDS.13003 or smc00772) and (Annotated_BL225C.CDS.12613 or smc01634 or smc01655 or Annotated_BL225C.CDS.12160 or Annotated_BL225C.CDS.13098) and (smc01633 or Annotated_BL225C.CDS.12161 or Annotated_BL225C.CDS.13097 or smc01654 or Annotated_BL225C.CDS.12614) and (smc01652 or Annotated_BL225C.CDS.12163 or smc01632 or Annotated_BL225C.CDS.12615 or Annotated_BL225C.CDS.13096) and (smc00773 or Annotated_BL225C.CDS.13004)) or (((smc00771 or smc04393) and (smc01631 or smc01653) and (smc00772) and (smc01634 or smc01655) and (smc01633 or smc01654) and (smc01652 or smc01632) and (smc00773)))

11. L-Histidine-ABC transport, EC 3.6.3.21
   L-Histidine [extracellular space] + H2O [cytosol] + ATP [cytosol] → H+ [cytosol] + Phosphate [cytosol] + ADP [cytosol] + L-Histidine [cytosol]
   Genes: (Annotated_BL225C.CDS.11958 or smc02258 or (smc00672 and smc00671 and smc00670)) or ((smc02258 or (smc00672 and smc00671 and smc00670)))

12. L-Proline-ABC transport, EC 3.6.3.22
   L-Proline [extracellular space] + H2O [cytosol] + ATP [cytosol] → H+ [cytosol] + Phosphate [cytosol] + ADP [cytosol] + L-Proline [cytosol]
   Genes: ((smc04439 or Annotated_BL225C.CDS.11818 or Annotated_BL225C.CDS.12579) or (Annotated_BL225C.CDS.12145 or smc04311 or Annotated_BL225C.CDS.12388 or Annotated_BL225C.CDS.12975)) or (((smc04439) or (smc04311)))

13. L-proline transport in via proton symport
   H+ [extracellular space] + L-Proline [extracellular space] ⇌ H+ [cytosol] + L-Proline [cytosol]
   Genes: Annotated_BL225C.CDS.11737

14. EX_pro_L_e
   L-Proline [extracellular space] ⇌ L-Proline [cytosol]
   Genes: Annotated_BL225C.CDS.11737

15. D-Xylose-ABC transport
   Xylose [extracellular space] + H2O [cytosol] + ATP [cytosol] → H+ [cytosol] + Phosphate [cytosol] + ADP [cytosol] + Xylose [cytosol]
   Genes: ((Annotated_BL225C.CDS.13752 and Annotated_BL225C.CDS.13751 and Annotated_BL225C.CDS.13750) or unknown gene) or ((unknown gene))

16. L-Valine-ABC transport, EC 3.6.3.22
   L-Valine [extracellular space] + H2O [cytosol] + ATP [cytosol] → H+ [cytosol] + Phosphate [cytosol] + ADP [cytosol] + L-Valine [cytosol]
   Genes: (smc00078 or (Annotated_BL225C.CDS.13464 or smc01950 or smc03117) or (smc02358 or Annotated_BL225C.CDS.13466 or smc01948 or smc03119) or (Annotated_BL225C.CDS.13463 or smc02359 or smc00598 or smc01951) or (smc01949 or smc03120 or smc02357)) or ((smc00078 or (smc01950 or smc03117) or (smc02358 or smc01948 or smc03119) or (smc02359 or smc00598 or smc01951) or (smc01949 or smc03120 or smc02357)))

17. Maltose-ABC transport, EC 3.6.3.18, 3.6.3.19, 3.A.1.1.-
   Maltose [extracellular space] + H2O [cytosol] + ATP [cytosol] → H+ [cytosol] + Phosphate [cytosol] + Maltose [cytosol] + ADP [cytosol]
   Genes: (smc03061 and smc03062 and smc03063) or ((smc03061 and smc03062 and smc03063))

18. Taurine-ABC transport, EC 3.6.3.36, 3.A.1.17.-
   Taurine [extracellular space] + H2O [cytosol] + ATP [cytosol] → H+ [cytosol] + Phosphate [cytosol] + ADP [cytosol] + Taurine [cytosol]
   Genes: Annotated_BL225C.CDS.12432 or (Annotated_BL225C.CDS.12431 or Annotated_BL225C.CDS.13190) or Annotated_BL225C.CDS.12433 or (Annotated_BL225C.CDS.13461 and Annotated_BL225C.CDS.13460 and Annotated_BL225C.CDS.13459)

19. Spermidine-ABC transport, EC 3.6.3.31
   Spermidine [extracellular space] + H2O [cytosol] + ATP [cytosol] → Spermidine [cytosol] + H+ [cytosol] + Phosphate [cytosol] + ADP [cytosol]
   Genes: ((smc00771 or smc04393) and (Annotated_BL225C.CDS.13005 or Annotated_BL225C.CDS.11990 or Annotated_BL225C.CDS.11938 or smc01631 or Annotated_BL225C.CDS.13022 or Annotated_BL225C.CDS.13099 or smc01653 or Annotated_BL225C.CDS.12162) and (Annotated_BL225C.CDS.13003 or smc00772) and (Annotated_BL225C.CDS.12613 or smc01634 or smc01655 or Annotated_BL225C.CDS.12160 or Annotated_BL225C.CDS.13098) and (smc01633 or Annotated_BL225C.CDS.12161 or Annotated_BL225C.CDS.13097 or smc01654 or Annotated_BL225C.CDS.12614) and (smc01652 or Annotated_BL225C.CDS.12163 or smc01632 or Annotated_BL225C.CDS.12615 or Annotated_BL225C.CDS.13096) and (smc00773 or Annotated_BL225C.CDS.13004)) or (((smc00771 or smc04393) and (smc01631 or smc01653) and (smc00772) and (smc01634 or smc01655) and (smc01633 or smc01654) and (smc01652 or smc01632) and (smc00773)))

20. Thiosulfate-ABC transport, EC 3.6.3.25, 7.3.2.d
   H2S2O3 [extracellular space] + H2O [cytosol] + ATP [cytosol] → H+ [cytosol] + Phosphate [cytosol] + ADP [cytosol] + H2S2O3 [cytosol]
   Genes: (Annotated_BL225C.CDS.11187 or Annotated_BL225C.CDS.12676) or (Annotated_BL225C.CDS.12679 or Annotated_BL225C.CDS.11188)

21. Thiamin-ABC transport, EC 7.6.2.p
   Thiamin [extracellular space] + H2O [cytosol] + ATP [cytosol] → H+ [cytosol] + Phosphate [cytosol] + ADP [cytosol] + Thiamin [cytosol]
   Genes: (smc03869 and smc03871 and (smc03870 or smc01607)) or ((smc03869 and smc03871 and (smc03870 or smc01607)))

22. Thiamine transport in via proton symport
   H+ [extracellular space] + Thiamin [extracellular space] ⇌ H+ [cytosol] + Thiamin [cytosol]
   Genes: smc00922 or (smc00922)

23. L-Isoleucine-ABC transport, EC 3.6.3.22
   L-Isoleucine [extracellular space] + H2O [cytosol] + ATP [cytosol] → H+ [cytosol] + Phosphate [cytosol] + ADP [cytosol] + L-Isoleucine [cytosol]
   Genes: (smc00078 or (Annotated_BL225C.CDS.13464 or smc01950 or smc03117) or (smc02358 or Annotated_BL225C.CDS.13466 or smc01948 or smc03119) or (smc01949 or smc03120 or smc02357) or (Annotated_BL225C.CDS.13463 or smc02359 or smc00598 or smc01951)) or ((smc00078 or (smc01950 or smc03117) or (smc02358 or smc01948 or smc03119) or (smc01949 or smc03120 or smc02357) or (smc02359 or smc00598 or smc01951)))

24. Betaine-ABC transport, EC 3.A.1.12.-
   BET [extracellular space] + H2O [cytosol] + ATP [cytosol] → H+ [cytosol] + Phosphate [cytosol] + ADP [cytosol] + BET [cytosol]
   Genes: ((smc04439 or Annotated_BL225C.CDS.11818 or Annotated_BL225C.CDS.12579) or (Annotated_BL225C.CDS.12145 or smc04311 or Annotated_BL225C.CDS.12388 or Annotated_BL225C.CDS.12975)) or (((smc04439) or (smc04311)))

25. D-Methionine-ABC transport, EC 7.4.2.j
   D-Methionine [extracellular space] + H2O [cytosol] + ATP [cytosol] → H+ [cytosol] + Phosphate [cytosol] + ADP [cytosol] + D-Methionine [cytosol]
   Genes: (smc03157 and smc03158 and smc03159) or ((smc03157 and smc03158 and smc03159))

26. Ferrichrome ABC transport
   Ferrichrome [extracellular space] + H2O [cytosol] + ATP [cytosol] → H+ [cytosol] + Phosphate [cytosol] + ADP [cytosol] + Ferrichrome [cytosol]
   Genes: (smc03813 and smc03814 and smc03815) or (smc03813 and smc03814 and smc03815)

27. Fe(III)dicitrate-ABC transport, EC 3.6.3.34, 7.2.2.r
   Fe(III)dicitrate [extracellular space] + H2O [cytosol] + ATP [cytosol] → H+ [cytosol] + Phosphate [cytosol] + ADP [cytosol] + Fe(III)dicitrate [cytosol]
   Genes: Annotated_BL225C.CDS.13674 and Annotated_BL225C.CDS.13673 and Annotated_BL225C.CDS.13672

28. Fe3+-ABC transport, EC 3.6.3.30, 7.2.2.e
   fe3 [extracellular space] + H2O [cytosol] + ATP [cytosol] → fe3 [cytosol] + H+ [cytosol] + Phosphate [cytosol] + ADP [cytosol]
   Genes: smc00784 and smc00775 and unknown gene

29. Uracil ion-coupled transport, EC 2.A.40.-.-
   H+ [extracellular space] + Uracil [extracellular space] ⇌ H+ [cytosol] + Uracil [cytosol]
   Genes: smc00922 or (smc00922)

30. Hypoxanthine ion-coupled transport
   H+ [extracellular space] + HYXN [extracellular space] ⇌ H+ [cytosol] + HYXN [cytosol]
   Genes: Annotated_BL225C.CDS.5916 or Annotated_BL225C.CDS.12137

31. Xanthine ion-coupled transport, EC 2.A.40.-.-
   H+ [extracellular space] + XAN [extracellular space] ⇌ H+ [cytosol] + XAN [cytosol]
   Genes: (smc02512 or Annotated_BL225C.CDS.13091 or smc02513) or ((smc02512 or smc02513))

32. Potassium uptake, EC 1.A.1.-.-
   K+ [extracellular space] ⇌ K+ [cytosol]
   Genes: (Annotated_BL225C.CDS.12635 or Annotated_BL225C.CDS.5136 or smc04176 or Annotated_BL225C.CDS.11276 or Annotated_BL225C.CDS.11606 or smc00028) or ((smc04176 or smc00028) or (Annotated_BL225C.CDS.4543 or Annotated_BL225C.CDS.11317))

33. Proton sodium antiport
   Na+ [extracellular space] + H+ [cytosol] ⇌ H+ [extracellular space] + Na+ [cytosol]
   Genes: Annotated_BL225C.CDS.10670

34. L-Methionine ABC transport, EC 3.6.3.22
   L-Methionine [extracellular space] + H2O [cytosol] + ATP [cytosol] → H+ [cytosol] + Phosphate [cytosol] + ADP [cytosol] + L-Methionine [cytosol]
   Genes: (smc03157 and smc03158 and smc03159) or ((smc03157 and smc03158 and smc03159))

35. L-methionine transport via diffusion (extracellular to periplasm)
   L-Methionine [extracellular space] ⇌ L-Methionine [cytosol]

36. Biotin ABC transporter
   BIOT [extracellular space] + H2O [cytosol] + ATP [cytosol] → BIOT [cytosol] + H+ [cytosol] + Phosphate [cytosol] + ADP [cytosol]
   Genes: smc00964 or (smc00964)

37. PIt6, EC 2.A.20.-.-
   H+ [cytosol] + Phosphate [cytosol] → Phosphate [extracellular space] + H+ [extracellular space]
   Genes: (smc00827 or smc02861) or ((smc00827 or smc02861))

38. PIt8, EC 2.A.58.-.-
   Phosphate [extracellular space] + 3 Na+ [extracellular space] ⇌ 3 Na+ [cytosol] + Phosphate [cytosol]
   Genes: (Annotated_BL225C.CDS.13221 or smc00233 or Annotated_BL225C.CDS.12422) or ((smc00233))

39. H2Ot5
   H2O [cytosol] → H2O [extracellular space]

40. Ammonia transport via diffusion
   NH3 [extracellular space] ⇌ NH3 [cytosol]
   Genes: smc03807 or (smc03807)

41. CO2 transport via diffusion
   CO2 [extracellular space] ⇌ CO2 [cytosol]

42. O2 transport via diffusion
   O2 [extracellular space] ⇌ O2 [cytosol]

43. butanesulfonate transport via ABC system
   butanesulfonate [extracellular space] + H2O [cytosol] + ATP [cytosol] → H+ [cytosol] + Phosphate [cytosol] + ADP [cytosol] + butanesulfonate [cytosol]
   Genes: Annotated_BL225C.CDS.13461 and Annotated_BL225C.CDS.13460 and Annotated_BL225C.CDS.13459

44. calcium transport in/out via proton antiporter, EC 2.A.19.-.-
   H+ [extracellular space] + Ca2+ [cytosol] ⇌ Ca2+ [extracellular space] + H+ [cytosol]
   Genes: smc02224 or (smc02224)

45. cadmium transport out via ABC system, EC 3.6.3.3, 3.6.3.46, 3.A.3.-.-
   H2O [cytosol] + ATP [cytosol] + Cd2+ [cytosol] → Cd2+ [extracellular space] + H+ [cytosol] + Phosphate [cytosol] + ADP [cytosol]
   Genes: Annotated_BL225C.CDS.12381 or Annotated_BL225C.CDS.10634

46. cadminum transport out via antiport
   H+ [extracellular space] + K+ [extracellular space] + Cd2+ [cytosol] ⇌ Cd2+ [extracellular space] + K+ [cytosol] + H+ [cytosol]
   Genes: smc04167 or (smc04167)

47. cytosine transport in via proton symport
   H+ [extracellular space] + Cytosine [extracellular space] ⇌ H+ [cytosol] + Cytosine [cytosol]
   Genes: smc00922 or (smc00922)

48. Dipeptide transport via ABC system (ala-asp), EC 3.6.3.23, 3.A.1.5.-
   ala-L-asp-L [extracellular space] + H2O [cytosol] + ATP [cytosol] → H+ [cytosol] + Phosphate [cytosol] + ADP [cytosol] + ala-L-asp-L [cytosol]
   Genes: ((Annotated_BL225C.CDS.11772 or Annotated_BL225C.CDS.12772 or smc04037 or smc02025 or smc01525 or Annotated_BL225C.CDS.12922 or smc00786 or Annotated_BL225C.CDS.13265 or Annotated_BL225C.CDS.12043 or Annotated_BL225C.CDS.11803) or (Annotated_BL225C.CDS.10988 or smc02423 or smc04288 or Annotated_BL225C.CDS.11766 or Annotated_BL225C.CDS.11908 or Annotated_BL225C.CDS.11181 or Annotated_BL225C.CDS.13384) or (Annotated_BL225C.CDS.11184 or Annotated_BL225C.CDS.12531) or (Annotated_BL225C.CDS.11907 or Annotated_BL225C.CDS.11182 or Annotated_BL225C.CDS.12919 or Annotated_BL225C.CDS.10989 or smc01529 or Annotated_BL225C.CDS.11765) or (smc02830 or Annotated_BL225C.CDS.12529)) or (((smc04037 or smc02025 or smc01525 or smc00786) or (smc02423 or smc04288) or (smc01529) or (smc02830)))

49. Dipeptide transport via ABC system (gly-glu)
   gly-glu-L [extracellular space] + H2O [cytosol] + ATP [cytosol] → H+ [cytosol] + Phosphate [cytosol] + ADP [cytosol] + gly-glu-L [cytosol]
   Genes: ((Annotated_BL225C.CDS.11772 or Annotated_BL225C.CDS.12772 or smc04037 or smc02025 or smc01525 or Annotated_BL225C.CDS.12922 or smc00786 or Annotated_BL225C.CDS.13265 or Annotated_BL225C.CDS.12043 or Annotated_BL225C.CDS.11803) or (Annotated_BL225C.CDS.10988 or smc02423 or smc04288 or Annotated_BL225C.CDS.11766 or Annotated_BL225C.CDS.11908 or Annotated_BL225C.CDS.11181 or Annotated_BL225C.CDS.13384) or (Annotated_BL225C.CDS.11184 or Annotated_BL225C.CDS.12531) or (Annotated_BL225C.CDS.11907 or Annotated_BL225C.CDS.11182 or Annotated_BL225C.CDS.12919 or Annotated_BL225C.CDS.10989 or smc01529 or Annotated_BL225C.CDS.11765) or (smc02830 or Annotated_BL225C.CDS.12529)) or (((smc04037 or smc02025 or smc01525 or smc00786) or (smc02423 or smc04288) or (smc01529) or (smc02830)))

50. Dipeptide transport via ABC system (gly-met), EC 3.6.3.23, 3.A.1.5.-
   Gly-Met [extracellular space] + H2O [cytosol] + ATP [cytosol] → H+ [cytosol] + Phosphate [cytosol] + ADP [cytosol] + Gly-Met [cytosol]
   Genes: ((Annotated_BL225C.CDS.11772 or Annotated_BL225C.CDS.12772 or smc04037 or smc02025 or smc01525 or Annotated_BL225C.CDS.12922 or smc00786 or Annotated_BL225C.CDS.13265 or Annotated_BL225C.CDS.12043 or Annotated_BL225C.CDS.11803) or (Annotated_BL225C.CDS.10988 or smc02423 or smc04288 or Annotated_BL225C.CDS.11766 or Annotated_BL225C.CDS.11908 or Annotated_BL225C.CDS.11181 or Annotated_BL225C.CDS.13384) or (Annotated_BL225C.CDS.11184 or Annotated_BL225C.CDS.12531) or (Annotated_BL225C.CDS.11907 or Annotated_BL225C.CDS.11182 or Annotated_BL225C.CDS.12919 or Annotated_BL225C.CDS.10989 or smc01529 or Annotated_BL225C.CDS.11765) or (smc02830 or Annotated_BL225C.CDS.12529)) or (((smc04037 or smc02025 or smc01525 or smc00786) or (smc02423 or smc04288) or (smc01529) or (smc02830)))

51. Dipeptide transport via ABC system (met-ala), EC 3.A.1.5.-
   met-L-ala-L [extracellular space] + H2O [cytosol] + ATP [cytosol] → H+ [cytosol] + Phosphate [cytosol] + ADP [cytosol] + met-L-ala-L [cytosol]
   Genes: ((Annotated_BL225C.CDS.11772 or Annotated_BL225C.CDS.12772 or smc04037 or smc02025 or smc01525 or Annotated_BL225C.CDS.12922 or smc00786 or Annotated_BL225C.CDS.13265 or Annotated_BL225C.CDS.12043 or Annotated_BL225C.CDS.11803) or (Annotated_BL225C.CDS.10988 or smc02423 or smc04288 or Annotated_BL225C.CDS.11766 or Annotated_BL225C.CDS.11908 or Annotated_BL225C.CDS.11181 or Annotated_BL225C.CDS.13384) or (Annotated_BL225C.CDS.11184 or Annotated_BL225C.CDS.12531) or (Annotated_BL225C.CDS.11907 or Annotated_BL225C.CDS.11182 or Annotated_BL225C.CDS.12919 or Annotated_BL225C.CDS.10989 or smc01529 or Annotated_BL225C.CDS.11765) or (smc02830 or Annotated_BL225C.CDS.12529)) or (((smc04037 or smc02025 or smc01525 or smc00786) or (smc02423 or smc04288) or (smc01529) or (smc02830)))

52. Dipeptide transport via ABC system (gly-asp), EC 3.6.3.23
   gly-asp-L [extracellular space] + H2O [cytosol] + ATP [cytosol] → H+ [cytosol] + Phosphate [cytosol] + ADP [cytosol] + gly-asp-L [cytosol]
   Genes: ((Annotated_BL225C.CDS.11772 or Annotated_BL225C.CDS.12772 or smc04037 or smc02025 or smc01525 or Annotated_BL225C.CDS.12922 or smc00786 or Annotated_BL225C.CDS.13265 or Annotated_BL225C.CDS.12043 or Annotated_BL225C.CDS.11803) or (Annotated_BL225C.CDS.10988 or smc02423 or smc04288 or Annotated_BL225C.CDS.11766 or Annotated_BL225C.CDS.11908 or Annotated_BL225C.CDS.11181 or Annotated_BL225C.CDS.13384) or (Annotated_BL225C.CDS.11184 or Annotated_BL225C.CDS.12531) or (Annotated_BL225C.CDS.11907 or Annotated_BL225C.CDS.11182 or Annotated_BL225C.CDS.12919 or Annotated_BL225C.CDS.10989 or smc01529 or Annotated_BL225C.CDS.11765) or (smc02830 or Annotated_BL225C.CDS.12529)) or (((smc04037 or smc02025 or smc01525 or smc00786) or (smc02423 or smc04288) or (smc01529) or (smc02830)))

53. Dipeptide transport via ABC system (gly-pro-L), EC 3.A.1.5.-
   gly-pro-L [extracellular space] + H2O [cytosol] + ATP [cytosol] → H+ [cytosol] + Phosphate [cytosol] + ADP [cytosol] + gly-pro-L [cytosol]
   Genes: ((Annotated_BL225C.CDS.11772 or Annotated_BL225C.CDS.12772 or smc04037 or smc02025 or smc01525 or Annotated_BL225C.CDS.12922 or smc00786 or Annotated_BL225C.CDS.13265 or Annotated_BL225C.CDS.12043 or Annotated_BL225C.CDS.11803) or (Annotated_BL225C.CDS.10988 or smc02423 or smc04288 or Annotated_BL225C.CDS.11766 or Annotated_BL225C.CDS.11908 or Annotated_BL225C.CDS.11181 or Annotated_BL225C.CDS.13384) or (Annotated_BL225C.CDS.11184 or Annotated_BL225C.CDS.12531) or (Annotated_BL225C.CDS.11907 or Annotated_BL225C.CDS.11182 or Annotated_BL225C.CDS.12919 or Annotated_BL225C.CDS.10989 or smc01529 or Annotated_BL225C.CDS.11765) or (smc02830 or Annotated_BL225C.CDS.12529)) or (((smc04037 or smc02025 or smc01525 or smc00786) or (smc02423 or smc04288) or (smc01529) or (smc02830)))

54. Dipeptide transport via ABC system (cgly), EC 3.6.3.23, 3.A.1.5.-
   Cys-Gly [extracellular space] + H2O [cytosol] + ATP [cytosol] → H+ [cytosol] + Phosphate [cytosol] + ADP [cytosol] + Cys-Gly [cytosol]
   Genes: ((Annotated_BL225C.CDS.11772 or Annotated_BL225C.CDS.12772 or smc04037 or smc02025 or smc01525 or Annotated_BL225C.CDS.12922 or smc00786 or Annotated_BL225C.CDS.13265 or Annotated_BL225C.CDS.12043 or Annotated_BL225C.CDS.11803) or (Annotated_BL225C.CDS.10988 or smc02423 or smc04288 or Annotated_BL225C.CDS.11766 or Annotated_BL225C.CDS.11908 or Annotated_BL225C.CDS.11181 or Annotated_BL225C.CDS.13384) or (Annotated_BL225C.CDS.11184 or Annotated_BL225C.CDS.12531) or (Annotated_BL225C.CDS.11907 or Annotated_BL225C.CDS.11182 or Annotated_BL225C.CDS.12919 or Annotated_BL225C.CDS.10989 or smc01529 or Annotated_BL225C.CDS.11765) or (smc02830 or Annotated_BL225C.CDS.12529)) or (((smc04037 or smc02025 or smc01525 or smc00786) or (smc02423 or smc04288) or (smc01529) or (smc02830)))

55. Dipeptide transport via ABC system (ala-gln), EC 3.6.3.23, 3.A.1.5.-
   Ala-Gln [extracellular space] + H2O [cytosol] + ATP [cytosol] → H+ [cytosol] + Phosphate [cytosol] + ADP [cytosol] + Ala-Gln [cytosol]
   Genes: ((Annotated_BL225C.CDS.11772 or Annotated_BL225C.CDS.12772 or smc04037 or smc02025 or smc01525 or Annotated_BL225C.CDS.12922 or smc00786 or Annotated_BL225C.CDS.13265 or Annotated_BL225C.CDS.12043 or Annotated_BL225C.CDS.11803) or (Annotated_BL225C.CDS.10988 or smc02423 or smc04288 or Annotated_BL225C.CDS.11766 or Annotated_BL225C.CDS.11908 or Annotated_BL225C.CDS.11181 or Annotated_BL225C.CDS.13384) or (Annotated_BL225C.CDS.11184 or Annotated_BL225C.CDS.12531) or (Annotated_BL225C.CDS.11907 or Annotated_BL225C.CDS.11182 or Annotated_BL225C.CDS.12919 or Annotated_BL225C.CDS.10989 or smc01529 or Annotated_BL225C.CDS.11765) or (smc02830 or Annotated_BL225C.CDS.12529)) or (((smc04037 or smc02025 or smc01525 or smc00786) or (smc02423 or smc04288) or (smc01529) or (smc02830)))

56. Dipeptide transport via ABC system (ala-glu), EC 3.A.1.5.-
   ala-L-glu-L [extracellular space] + H2O [cytosol] + ATP [cytosol] → H+ [cytosol] + Phosphate [cytosol] + ADP [cytosol] + ala-L-glu-L [cytosol]
   Genes: ((Annotated_BL225C.CDS.11772 or Annotated_BL225C.CDS.12772 or smc04037 or smc02025 or smc01525 or Annotated_BL225C.CDS.12922 or smc00786 or Annotated_BL225C.CDS.13265 or Annotated_BL225C.CDS.12043 or Annotated_BL225C.CDS.11803) or (Annotated_BL225C.CDS.10988 or smc02423 or smc04288 or Annotated_BL225C.CDS.11766 or Annotated_BL225C.CDS.11908 or Annotated_BL225C.CDS.11181 or Annotated_BL225C.CDS.13384) or (Annotated_BL225C.CDS.11184 or Annotated_BL225C.CDS.12531) or (Annotated_BL225C.CDS.11907 or Annotated_BL225C.CDS.11182 or Annotated_BL225C.CDS.12919 or Annotated_BL225C.CDS.10989 or smc01529 or Annotated_BL225C.CDS.11765) or (smc02830 or Annotated_BL225C.CDS.12529)) or (((smc04037 or smc02025 or smc01525 or smc00786) or (smc02423 or smc04288) or (smc01529) or (smc02830)))

57. Dipeptide transport via ABC system (ala-gly), EC 3.6.3.23, 3.A.1.5.-
   L-alanylglycine [extracellular space] + H2O [cytosol] + ATP [cytosol] → H+ [cytosol] + Phosphate [cytosol] + ADP [cytosol] + L-alanylglycine [cytosol]
   Genes: ((Annotated_BL225C.CDS.11772 or Annotated_BL225C.CDS.12772 or smc04037 or smc02025 or smc01525 or Annotated_BL225C.CDS.12922 or smc00786 or Annotated_BL225C.CDS.13265 or Annotated_BL225C.CDS.12043 or Annotated_BL225C.CDS.11803) or (Annotated_BL225C.CDS.10988 or smc02423 or smc04288 or Annotated_BL225C.CDS.11766 or Annotated_BL225C.CDS.11908 or Annotated_BL225C.CDS.11181 or Annotated_BL225C.CDS.13384) or (Annotated_BL225C.CDS.11184 or Annotated_BL225C.CDS.12531) or (Annotated_BL225C.CDS.11907 or Annotated_BL225C.CDS.11182 or Annotated_BL225C.CDS.12919 or Annotated_BL225C.CDS.10989 or smc01529 or Annotated_BL225C.CDS.11765) or (smc02830 or Annotated_BL225C.CDS.12529)) or (((smc04037 or smc02025 or smc01525 or smc00786) or (smc02423 or smc04288) or (smc01529) or (smc02830)))

58. Dipeptide transport via ABC system (ala-his), EC 3.6.3.23, 3.A.1.5.-
   Ala-His [extracellular space] + H2O [cytosol] + ATP [cytosol] → H+ [cytosol] + Phosphate [cytosol] + ADP [cytosol] + Ala-His [cytosol]
   Genes: ((Annotated_BL225C.CDS.11772 or Annotated_BL225C.CDS.12772 or smc04037 or smc02025 or smc01525 or Annotated_BL225C.CDS.12922 or smc00786 or Annotated_BL225C.CDS.13265 or Annotated_BL225C.CDS.12043 or Annotated_BL225C.CDS.11803) or (Annotated_BL225C.CDS.10988 or smc02423 or smc04288 or Annotated_BL225C.CDS.11766 or Annotated_BL225C.CDS.11908 or Annotated_BL225C.CDS.11181 or Annotated_BL225C.CDS.13384) or (Annotated_BL225C.CDS.11184 or Annotated_BL225C.CDS.12531) or (Annotated_BL225C.CDS.11907 or Annotated_BL225C.CDS.11182 or Annotated_BL225C.CDS.12919 or Annotated_BL225C.CDS.10989 or smc01529 or Annotated_BL225C.CDS.11765) or (smc02830 or Annotated_BL225C.CDS.12529)) or (((smc04037 or smc02025 or smc01525 or smc00786) or (smc02423 or smc04288) or (smc01529) or (smc02830)))